One subsystem of SRR9205536.asm1 (Gibbons-Lab/2021_microbiome_course_data), a genome-scale metabolic model of an organism or community that the file does not name: 3 reactions and 2 genes.
The model file names no subsystems; reactions are grouped by the subsystem or pathway that their identifiers have in BiGG, VMH, KEGG or MetaCyc, so a group may be only a fragment of its pathway.

- L-Arogenate + NAD+ => CO2 + H+ + NADH + L-Tyrosine in the cytosol. ARNO, encoded by k141_22_11.
- NADP+ + Quinate <=> 3-Dehydroquinate + H+ + NADPH in the cytosol. Quinate dehydrogenase  NADP, encoded by k141_53_213.
- Chorismate + Ammonium => Anthranilate + H2O + H+ + Pyruvate in the cytosol. Anthranilate synthase 2 (EC 4.1.3.27), no gene assigned.

Genes: k141_22_11, k141_53_213

Subsystem: Phenylalanine, tyrosine and tryptophan biosynthesis